# Glyoxylate and dicarboxylate metabolism - Nostoc sp. UHCC 0870
KEGG pathway nosc00630
Organism: Nostoc sp. UHCC 0870 (Prokaryotes > Bacteria > Cyanobacteriota > Nostoc)
Projected from a reference pathway through KEGG orthologs, so not all of it need apply to this organism.
Only part of this genome's gene assignments is listed here.
Class: Metabolism > Carbohydrate metabolism

Reactions
D-Ribulose 1,5-bisphosphate => 2-Phosphoglycolate + 3-Phospho-D-glycerate. D-Ribulose 1,5-bisphosphate + Oxygen <=> 3-Phospho-D-glycerate + 2-Phosphoglycolate (R03140, EC 4.1.1.39). Catalysed by ribulose-bisphosphate carboxylase small chain: L6494_18030.
Glycolate + Oxygen <=> Glyoxylate + Hydrogen peroxide (R00475, EC 1.1.3.15). Catalysed by glycolate dehydrogenase FAD-linked subunit: glcD (L6494_17445).
Glyoxylate + L-Glutamate => 2-Oxoglutarate + Glycine. Glycine + 2-Oxoglutarate <=> Glyoxylate + L-Glutamate (R00372, EC 2.6.1.44). Catalysed by alanine-glyoxylate transaminase / serine-glyoxylate transaminase / serine-pyruvate transaminase: L6494_25615.
Glyoxylate => Glycine. L-Alanine + Glyoxylate <=> Pyruvate + Glycine (R00369, EC 2.6.1.44). Catalysed by alanine-glyoxylate transaminase / serine-glyoxylate transaminase / serine-pyruvate transaminase: L6494_25615.
L-Serine + Glyoxylate <=> Hydroxypyruvate + Glycine (R00588, EC 2.6.1.45). Catalysed by alanine-glyoxylate transaminase / serine-glyoxylate transaminase / serine-pyruvate transaminase: L6494_25615.
Glycine => Ammonia. Glycine + Tetrahydrofolate + NAD+ <=> 5,10-Methylenetetrahydrofolate + Ammonia + CO2 + NADH + H+ (R01221, EC 1.4.1.27). Catalysed by dihydrolipoyl dehydrogenase: lpdA (L6494_23925); glycine cleavage system T protein (aminomethyltransferase): gcvT (L6494_06720); glycine cleavage system H protein: gcvH (L6494_06725).
Citrate <=> cis-Aconitate. Citrate <=> cis-Aconitate + H2O (R01325, EC 4.2.1.3). Catalysed by aconitate hydratase 2 / 2-methylisocitrate dehydratase: acnB (L6494_25295).
cis-Aconitate <=> Isocitrate. Isocitrate <=> cis-Aconitate + H2O (R01900, EC 4.2.1.3). Catalysed by aconitate hydratase 2 / 2-methylisocitrate dehydratase: acnB.
(S)-Malate <=> Oxaloacetate. (S)-Malate + NAD+ <=> Oxaloacetate + NADH + H+ (R00342, EC 1.1.1.37). Catalysed by malate dehydrogenase: mdh (L6494_20465).
Glycolate => Glyoxylate. Glycolate + Acceptor <=> Glyoxylate + Reduced acceptor (R00476, EC 1.1.99.14). Catalysed by glycolate dehydrogenase FAD-linked subunit: glcD.
L-Glutamate => L-Glutamine. ATP + L-Glutamate + Ammonia <=> ADP + Orthophosphate + L-Glutamine (R00253, EC 6.3.1.2). Catalysed by glutamine synthetase: glnA (L6494_26670).
Acetate => Acetyl-CoA. ATP + Acetate + CoA <=> AMP + Diphosphate + Acetyl-CoA (R00235, EC 6.2.1.1). Catalysed by acetyl-CoA synthetase: acs (L6494_23650).
N-Formylderivatives => Formate. 10-Formyltetrahydrofolate + H2O <=> Formate + Tetrahydrofolate (R00944, EC 3.5.1.10). Catalysed by formyltetrahydrofolate deformylase: purU (L6494_08150).
